Path2Models BMID000000142418: Carbon fixation in photosynthetic organisms
Organism: Helicobacter cetorum (strain ATCC BAA-540 / MIT 99-5656)
15 reactions and 12 genes.
The model assigns no subsystems; reactions are grouped by the KEGG pathway of their KEGG reaction, so a group may be only a fragment of its pathway. Arrows are two-way because the pipeline did not curate directions.

1. D-fructose-1,6-bisphosphate D-glyceraldehyde-3-phosphate-lyase (glycerone-phosphate-forming) (MNXR2184_i), EC 4.1.2.13
   D-fructofuranose 1,6-bisphosphate(4-) <-> D-glyceraldehyde 3-phosphate + glycerone phosphate  (intracellular)
   Genes: HCD_03050

2. D-glyceraldehyde-3-phosphate:NAD+ oxidoreductase (phosphorylating) (MNXR2549_i), EC 1.2.1.12, 1.2.1.13, 1.2.1.59
   H(+) + NADH(2-) + 3-phosphonato-D-glyceroyl phosphate(4-) <-> D-glyceraldehyde 3-phosphate + NAD(+) + phosphate  (intracellular)
   Genes: HCD_04265 or HCD_05875

3. D-glyceraldehyde-3-phosphate aldose-ketose-isomerase (MNXR5115_i), EC 5.3.1.1
   glycerone phosphate <-> D-glyceraldehyde 3-phosphate  (intracellular)
   Genes: HCD_00295

4. Sedoheptulose-7-phosphate:D-glyceraldehyde-3-phosphate glycolaldehyde transferase (MNXR56324_i), EC 2.2.1.1
   sedoheptulose 7-phosphate(2-) + D-glyceraldehyde 3-phosphate <-> D-xylulose 5-phosphate(2-) + D-ribose 5-phosphate  (intracellular)
   Genes: HCD_06445

5. D-ribose-5-phosphate aldose-ketose-isomerase (MNXR55894_i), EC 5.3.1.20, 5.3.1.6
   D-ribulose 5-phosphate(2-) <-> D-ribose 5-phosphate  (intracellular)
   Genes: HCD_01390

6. D-Ribulose-5-phosphate 3-epimerase (MNXR4653_i), EC 5.1.3.1
   D-xylulose 5-phosphate(2-) <-> D-ribulose 5-phosphate(2-)  (intracellular)
   Genes: HCD_04705

7. D-Fructose 6-phosphate:D-glyceraldehyde-3-phosphate glycolaldehyde transferase (MNXR35646_i), EC 2.2.1.1
   D-xylulose 5-phosphate(2-) + D-erythrose 4-phosphate(2-) <-> D-glyceraldehyde 3-phosphate + beta-D-fructofuranose 6-phosphate(2-)  (intracellular)
   Genes: HCD_06445

8. D-glyceraldehyde-3-phosphate:NADP+ oxidoreductase (phosphorylating) (MNXR2550_i), EC 1.2.1.13, 1.2.1.59
   H(+) + 3-phosphonato-D-glyceroyl phosphate(4-) + NADPH <-> NADP(+) + D-glyceraldehyde 3-phosphate + phosphate  (intracellular)
   Genes: HCD_04265 or HCD_05875

9. (S)-Malate:NADP+ oxidoreductase(oxaloacetate-decarboxylating) (MNXR3471_i), EC 1.1.1.38, 1.1.1.39, 1.1.1.40, 4.1.1.3
   CO(2) + pyruvate + NADPH <-> NADP(+) + (S)-malate  (intracellular)
   Genes: HCD_04775

10. (S)-malate:NAD+ oxidoreductase (decarboxylating) (MNXR3470_i), EC 1.1.1.38, 1.1.1.39, 1.1.1.40, 4.1.1.3
   NAD(+) + (S)-malate <-> NADH(2-) + CO(2) + pyruvate  (intracellular)
   Genes: HCD_04775

11. L-Alanine:2-oxoglutarate aminotransferase (MNXR32635_i), EC 2.6.1.2
   pyruvate + L-glutamate <-> 2-oxoglutarate + L-alanine zwitterion  (intracellular)
   Genes: HCD_04755 or HCD_05245

12. L-Aspartate:2-oxoglutarate aminotransferase (MNXR32641_i), EC 2.6.1.1
   oxaloacetate + L-glutamate <-> 2-oxoglutarate + L-aspartate(1-)  (intracellular)
   Genes: HCD_05245

13. D-Fructose-1,6-bisphosphate 1-phosphohydrolase (MNXR39683_i), EC 3.1.3.11
   H2O + D-fructofuranose 1,6-bisphosphate(4-) <-> beta-D-fructofuranose 6-phosphate(2-) + phosphate  (intracellular)
   Genes: HCD_04700

14. Sedoheptulose 1,7-bisphosphate D-glyceraldehyde-3-phosphate-lyase (MNXR2186_i), EC 4.1.2.-, 4.1.2.13
   D-erythrose 4-phosphate(2-) + glycerone phosphate <-> sedoheptulose 1,7-bisphosphate(4-)  (intracellular)
   Genes: HCD_03050

15. ATP:3-phospho-D-glycerate 1-phosphotransferase (MNXR4189_i), EC 2.7.2.3
   3-phosphonato-D-glyceroyl phosphate(4-) + ADP <-> 3-phospho-D-glycerate + ATP  (intracellular)
   Genes: HCD_04270